# Metabolic pathways - Plasmodium yoelii (part 1 of 3)
KEGG pathway pyo01100
Organism: Plasmodium yoelii (Eukaryotes > Protists > Alveolates > Apicomplexans)
The steps and any description are KEGG's general ones. This genome's genes are matched to them by orthology.
Class: Pathway map

Fatty acid biosynthesis, elongation (module M00083, complete in this genome):
1. Acetyl-[acyl-carrier protein] + Malonyl-[acyl-carrier protein] <=> Acetoacetyl-[acp]. Acetyl-[acyl-carrier protein] + Malonyl-[acyl-carrier protein] <=> Acetoacetyl-[acp] + CO2 + Acyl-carrier protein (R04355, EC 2.3.1.179). Catalysed by 3-oxoacyl-[acyl-carrier-protein] synthase II: PY17X_1126500.
2. Acetoacetyl-[acp] <=> (3R)-3-Hydroxybutanoyl-[acyl-carrier protein]. (3R)-3-Hydroxybutanoyl-[acyl-carrier protein] + NADP+ <=> Acetoacetyl-[acp] + NADPH + H+ (R04533, EC 1.1.1.100). Catalysed by 3-oxoacyl-[acyl-carrier protein] reductase: PY17X_0827100.
3. (3R)-3-Hydroxybutanoyl-[acyl-carrier protein] <=> But-2-enoyl-[acyl-carrier protein]. (3R)-3-Hydroxybutanoyl-[acyl-carrier protein] <=> But-2-enoyl-[acyl-carrier protein] + H2O (R04428, EC 4.2.1.59). Catalysed by 3-hydroxyacyl-[acyl-carrier-protein] dehydratase: PY17X_1342900.
4. But-2-enoyl-[acyl-carrier protein] <=> Butyryl-[acp]. Butyryl-[acp] + NAD+ <=> But-2-enoyl-[acyl-carrier protein] + NADH + H+ (R04429, EC 1.3.1.9). Catalysed by enoyl-[acyl-carrier protein] reductase I: PY17X_1233300. Alternatively: Butyryl-[acp] + NADP+ <=> But-2-enoyl-[acyl-carrier protein] + NADPH + H+ (R04430, EC 1.3.1.10). Catalysed by enoyl-[acyl-carrier protein] reductase I: PY17X_1233300.
5. Butyryl-[acp] + Malonyl-[acyl-carrier protein] <=> 3-Oxohexanoyl-[acp]. Butyryl-[acp] + Malonyl-[acyl-carrier protein] <=> 3-Oxohexanoyl-[acp] + CO2 + Acyl-carrier protein (R04952, EC 2.3.1.179). Catalysed by 3-oxoacyl-[acyl-carrier-protein] synthase II: PY17X_1126500.
6. 3-Oxohexanoyl-[acp] <=> (3R)-3-Hydroxyhexanoyl-[acyl-carrier protein]. (3R)-3-Hydroxyhexanoyl-[acyl-carrier protein] + NADP+ <=> 3-Oxohexanoyl-[acp] + NADPH + H+ (R04953, EC 1.1.1.100). Catalysed by 3-oxoacyl-[acyl-carrier protein] reductase: PY17X_0827100.
7. (3R)-3-Hydroxyhexanoyl-[acyl-carrier protein] <=> trans-Hex-2-enoyl-[acp]. (3R)-3-Hydroxyhexanoyl-[acyl-carrier protein] <=> trans-Hex-2-enoyl-[acp] + H2O (R04954, EC 4.2.1.59). Catalysed by 3-hydroxyacyl-[acyl-carrier-protein] dehydratase: PY17X_1342900.
8. trans-Hex-2-enoyl-[acp] <=> Hexanoyl-[acp]. Hexanoyl-[acp] + NAD+ <=> trans-Hex-2-enoyl-[acp] + NADH + H+ (R04955, EC 1.3.1.9). Catalysed by enoyl-[acyl-carrier protein] reductase I: PY17X_1233300. Alternatively: Hexanoyl-[acp] + NADP+ <=> trans-Hex-2-enoyl-[acp] + NADPH + H+ (R04956, EC 1.3.1.10). Catalysed by enoyl-[acyl-carrier protein] reductase I: PY17X_1233300.
9. Hexanoyl-[acp] + Malonyl-[acyl-carrier protein] <=> 3-Oxooctanoyl-[acp]. Hexanoyl-[acp] + Malonyl-[acyl-carrier protein] <=> 3-Oxooctanoyl-[acp] + CO2 + Acyl-carrier protein (R04957, EC 2.3.1.179). Catalysed by 3-oxoacyl-[acyl-carrier-protein] synthase II: PY17X_1126500.
10. 3-Oxooctanoyl-[acp] <=> (3R)-3-Hydroxyoctanoyl-[acyl-carrier protein]. (3R)-3-Hydroxyoctanoyl-[acyl-carrier protein] + NADP+ <=> 3-Oxooctanoyl-[acp] + NADPH + H+ (R04536, EC 1.1.1.100). Catalysed by 3-oxoacyl-[acyl-carrier protein] reductase: PY17X_0827100.
11. (3R)-3-Hydroxyoctanoyl-[acyl-carrier protein] <=> trans-Oct-2-enoyl-[acp]. (3R)-3-Hydroxyoctanoyl-[acyl-carrier protein] <=> trans-Oct-2-enoyl-[acp] + H2O (R04537, EC 4.2.1.59). Catalysed by 3-hydroxyacyl-[acyl-carrier-protein] dehydratase: PY17X_1342900.
12. trans-Oct-2-enoyl-[acp] <=> Octanoyl-[acp]. Octanoyl-[acp] + NAD+ <=> trans-Oct-2-enoyl-[acp] + NADH + H+ (R04958, EC 1.3.1.9). Catalysed by enoyl-[acyl-carrier protein] reductase I: PY17X_1233300. Alternatively: Octanoyl-[acp] + NADP+ <=> trans-Oct-2-enoyl-[acp] + NADPH + H+ (R04959, EC 1.3.1.10). Catalysed by enoyl-[acyl-carrier protein] reductase I: PY17X_1233300.
13. Octanoyl-[acp] + Malonyl-[acyl-carrier protein] <=> 3-Oxodecanoyl-[acp]. Octanoyl-[acp] + Malonyl-[acyl-carrier protein] <=> 3-Oxodecanoyl-[acp] + CO2 + Acyl-carrier protein (R04960, EC 2.3.1.179). Catalysed by 3-oxoacyl-[acyl-carrier-protein] synthase II: PY17X_1126500.
14. 3-Oxodecanoyl-[acp] <=> (3R)-3-Hydroxydecanoyl-[acyl-carrier protein]. (3R)-3-Hydroxydecanoyl-[acyl-carrier protein] + NADP+ <=> 3-Oxodecanoyl-[acp] + NADPH (R04534, EC 1.1.1.100). Catalysed by 3-oxoacyl-[acyl-carrier protein] reductase: PY17X_0827100.
15. (3R)-3-Hydroxydecanoyl-[acyl-carrier protein] <=> trans-Dec-2-enoyl-[acp]. (3R)-3-Hydroxydecanoyl-[acyl-carrier protein] <=> trans-Dec-2-enoyl-[acp] + H2O (R04535, EC 4.2.1.59). Catalysed by 3-hydroxyacyl-[acyl-carrier-protein] dehydratase: PY17X_1342900.
16. trans-Dec-2-enoyl-[acp] <=> Decanoyl-[acp]. Decanoyl-[acp] + NAD+ <=> trans-Dec-2-enoyl-[acp] + NADH + H+ (R04961, EC 1.3.1.9). Catalysed by enoyl-[acyl-carrier protein] reductase I: PY17X_1233300. Alternatively: Decanoyl-[acp] + NADP+ <=> trans-Dec-2-enoyl-[acp] + NADPH + H+ (R04962, EC 1.3.1.10). Catalysed by enoyl-[acyl-carrier protein] reductase I: PY17X_1233300.
17. Decanoyl-[acp] + Malonyl-[acyl-carrier protein] <=> 3-Oxododecanoyl-[acp]. Decanoyl-[acp] + Malonyl-[acyl-carrier protein] <=> 3-Oxododecanoyl-[acp] + CO2 + Acyl-carrier protein (R04963, EC 2.3.1.179). Catalysed by 3-oxoacyl-[acyl-carrier-protein] synthase II: PY17X_1126500.
18. 3-Oxododecanoyl-[acp] <=> (3R)-3-Hydroxydodecanoyl-[acyl-carrier protein]. (3R)-3-Hydroxydodecanoyl-[acyl-carrier protein] + NADP+ <=> 3-Oxododecanoyl-[acp] + NADPH + H+ (R04964, EC 1.1.1.100). Catalysed by 3-oxoacyl-[acyl-carrier protein] reductase: PY17X_0827100.
19. (3R)-3-Hydroxydodecanoyl-[acyl-carrier protein] <=> trans-Dodec-2-enoyl-[acp]. (3R)-3-Hydroxydodecanoyl-[acyl-carrier protein] <=> trans-Dodec-2-enoyl-[acp] + H2O (R04965, EC 4.2.1.59). Catalysed by 3-hydroxyacyl-[acyl-carrier-protein] dehydratase: PY17X_1342900.
20. trans-Dodec-2-enoyl-[acp] <=> Dodecanoyl-[acyl-carrier protein]. Dodecanoyl-[acyl-carrier protein] + NAD+ <=> trans-Dodec-2-enoyl-[acp] + NADH + H+ (R04724, EC 1.3.1.9). Catalysed by enoyl-[acyl-carrier protein] reductase I: PY17X_1233300. Alternatively: Dodecanoyl-[acyl-carrier protein] + NADP+ <=> trans-Dodec-2-enoyl-[acp] + NADPH + H+ (R04725, EC 1.3.1.10). Catalysed by enoyl-[acyl-carrier protein] reductase I: PY17X_1233300.
21. Dodecanoyl-[acyl-carrier protein] + Malonyl-[acyl-carrier protein] <=> 3-Oxotetradecanoyl-[acp]. Dodecanoyl-[acyl-carrier protein] + Malonyl-[acyl-carrier protein] <=> 3-Oxotetradecanoyl-[acp] + CO2 + Acyl-carrier protein (R04726, EC 2.3.1.179). Catalysed by 3-oxoacyl-[acyl-carrier-protein] synthase II: PY17X_1126500.
22. 3-Oxotetradecanoyl-[acp] <=> (3R)-3-Hydroxytetradecanoyl-[acyl-carrier protein]. (3R)-3-Hydroxytetradecanoyl-[acyl-carrier protein] + NADP+ <=> 3-Oxotetradecanoyl-[acp] + NADPH + H+ (R04566, EC 1.1.1.100). Catalysed by 3-oxoacyl-[acyl-carrier protein] reductase: PY17X_0827100.
23. (3R)-3-Hydroxytetradecanoyl-[acyl-carrier protein] <=> trans-Tetradec-2-enoyl-[acp]. (3R)-3-Hydroxytetradecanoyl-[acyl-carrier protein] <=> trans-Tetradec-2-enoyl-[acp] + H2O (R04568, EC 4.2.1.59). Catalysed by 3-hydroxyacyl-[acyl-carrier-protein] dehydratase: PY17X_1342900.
24. trans-Tetradec-2-enoyl-[acp] <=> Tetradecanoyl-[acp]. Tetradecanoyl-[acp] + NAD+ <=> trans-Tetradec-2-enoyl-[acp] + NADH + H+ (R04966, EC 1.3.1.9). Catalysed by enoyl-[acyl-carrier protein] reductase I: PY17X_1233300. Alternatively: Tetradecanoyl-[acp] + NADP+ <=> trans-Tetradec-2-enoyl-[acp] + NADPH + H+ (R04967, EC 1.3.1.10). Catalysed by enoyl-[acyl-carrier protein] reductase I: PY17X_1233300.
25. Tetradecanoyl-[acp] + Malonyl-[acyl-carrier protein] <=> 3-Oxohexadecanoyl-[acp]. Tetradecanoyl-[acp] + Malonyl-[acyl-carrier protein] <=> 3-Oxohexadecanoyl-[acp] + CO2 + Acyl-carrier protein (R04968, EC 2.3.1.179). Catalysed by 3-oxoacyl-[acyl-carrier-protein] synthase II: PY17X_1126500.
26. 3-Oxohexadecanoyl-[acp] <=> (3R)-3-Hydroxypalmitoyl-[acyl-carrier protein]. (3R)-3-Hydroxypalmitoyl-[acyl-carrier protein] + NADP+ <=> 3-Oxohexadecanoyl-[acp] + NADPH + H+ (R04543, EC 1.1.1.100). Catalysed by 3-oxoacyl-[acyl-carrier protein] reductase: PY17X_0827100.
27. (3R)-3-Hydroxypalmitoyl-[acyl-carrier protein] <=> trans-Hexadec-2-enoyl-[acp]. (3R)-3-Hydroxypalmitoyl-[acyl-carrier protein] <=> trans-Hexadec-2-enoyl-[acp] + H2O (R04544, EC 4.2.1.59). Catalysed by 3-hydroxyacyl-[acyl-carrier-protein] dehydratase: PY17X_1342900.
28. trans-Hexadec-2-enoyl-[acp] <=> Hexadecanoyl-[acp]. Hexadecanoyl-[acp] + NAD+ <=> trans-Hexadec-2-enoyl-[acp] + NADH + H+ (R04969, EC 1.3.1.9). Catalysed by enoyl-[acyl-carrier protein] reductase I: PY17X_1233300. Alternatively: Hexadecanoyl-[acp] + NADP+ <=> trans-Hexadec-2-enoyl-[acp] + NADPH + H+ (R04970, EC 1.3.1.10). Catalysed by enoyl-[acyl-carrier protein] reductase I: PY17X_1233300.

Tetrahydrofolate biosynthesis, mediated by PTPS, GTP => THF (module M00841, complete in this genome):
1. GTP <=> Formamidopyrimidine nucleoside triphosphate. GTP + H2O <=> Formamidopyrimidine nucleoside triphosphate (R00428, EC 3.5.4.16). Catalysed by GTP cyclohydrolase IA: PY17X_1441400.
2. Formamidopyrimidine nucleoside triphosphate <=> 2,5-Diaminopyrimidine nucleoside triphosphate. Formamidopyrimidine nucleoside triphosphate + H2O <=> 2,5-Diaminopyrimidine nucleoside triphosphate + Formate (R05046, EC 3.5.4.16). Catalysed by GTP cyclohydrolase IA: PY17X_1441400.
3. 2,5-Diaminopyrimidine nucleoside triphosphate <=> 2,5-Diamino-6-(5'-triphosphoryl-3',4'-trihydroxy-2'-oxopentyl)-amino-4-oxopyrimidine (R05048, EC 3.5.4.16). Catalysed by GTP cyclohydrolase IA: PY17X_1441400.
4. 2,5-Diamino-6-(5'-triphosphoryl-3',4'-trihydroxy-2'-oxopentyl)-amino-4-oxopyrimidine <=> 7,8-Dihydroneopterin 3'-triphosphate. 7,8-Dihydroneopterin 3'-triphosphate + H2O <=> 2,5-Diamino-6-(5'-triphosphoryl-3',4'-trihydroxy-2'-oxopentyl)-amino-4-oxopyrimidine (R04639, EC 3.5.4.16). Catalysed by GTP cyclohydrolase IA: PY17X_1441400.
5. 7,8-Dihydroneopterin 3'-triphosphate <=> 6-(Hydroxymethyl)-7,8-dihydropterin. 7,8-Dihydroneopterin 3'-triphosphate <=> 6-(Hydroxymethyl)-7,8-dihydropterin + Glycolaldehyde triphosphate (R11719, EC 4.1.2.60). Catalysed by dihydroneopterin triphosphate aldolase (PTPS-III) / 6-pyruvoyltetrahydropterin synthase: PY17X_1128200.
6. 6-(Hydroxymethyl)-7,8-dihydropterin <=> 6-Hydroxymethyl-7,8-dihydropterin diphosphate. ATP + 6-(Hydroxymethyl)-7,8-dihydropterin <=> AMP + 6-Hydroxymethyl-7,8-dihydropterin diphosphate (R03503, EC 2.7.6.3). Catalysed by 2-amino-4-hydroxy-6-hydroxymethyldihydropteridine diphosphokinase / dihydropteroate synthase: PY17X_1428800.
7. 6-Hydroxymethyl-7,8-dihydropterin diphosphate <=> Dihydropteroate. 6-Hydroxymethyl-7,8-dihydropterin diphosphate + 4-Aminobenzoate <=> Diphosphate + Dihydropteroate (R03067, EC 2.5.1.15). Catalysed by 2-amino-4-hydroxy-6-hydroxymethyldihydropteridine diphosphokinase / dihydropteroate synthase: PY17X_1428800.
Alternative to steps 6-7: 6-(Hydroxymethyl)-7,8-dihydropterin <=> Dihydropteroate. 6-(Hydroxymethyl)-7,8-dihydropterin + 4-Aminobenzoate <=> Dihydropteroate + H2O (R03066, EC 2.5.1.15). Catalysed by 2-amino-4-hydroxy-6-hydroxymethyldihydropteridine diphosphokinase / dihydropteroate synthase: PY17X_1428800.
8. Dihydropteroate <=> Dihydrofolate. ATP + Dihydropteroate + L-Glutamate <=> ADP + Orthophosphate + Dihydrofolate (R02237, EC 6.3.2.12, 6.3.2.17). Catalysed by dihydrofolate synthase / folylpolyglutamate synthase: PY17X_1344700.
9. Dihydrofolate <=> Tetrahydrofolate. Tetrahydrofolate + NAD+ <=> Dihydrofolate + NADH + H+ (R00936, EC 1.5.1.3). Catalysed by dihydrofolate reductase / thymidylate synthase: PY17X_0719300. Alternatively: Tetrahydrofolate + NADP+ <=> Dihydrofolate + NADPH + H+ (R00939, EC 1.5.1.3). Catalysed by dihydrofolate reductase / thymidylate synthase: PY17X_0719300.

Glycolysis (Embden-Meyerhof pathway), glucose => pyruvate (module M00001, complete in this genome):
1. alpha-D-Glucose <=> alpha-D-Glucose 6-phosphate. ATP + alpha-D-Glucose <=> ADP + alpha-D-Glucose 6-phosphate (R01786, EC 2.7.1.1). Catalysed by hexokinase: PY17X_1124300.
2. alpha-D-Glucose 6-phosphate <=> D-Fructose 6-phosphate (R13199, EC 5.3.1.9). Catalysed by glucose-6-phosphate isomerase: PY17X_1010400.
3. D-Fructose 6-phosphate <=> D-Fructose 1,6-bisphosphate. ATP + D-Fructose 6-phosphate <=> ADP + D-Fructose 1,6-bisphosphate (R00756, EC 2.7.1.11). Catalysed by 6-phosphofructokinase: PY17X_0819700.
4. D-Fructose 1,6-bisphosphate <=> Glycerone phosphate + D-Glyceraldehyde 3-phosphate (R01068, EC 4.1.2.13). Catalysed by fructose-bisphosphate aldolase, class I: PY17X_1312400.
5. Glycerone phosphate <=> D-Glyceraldehyde 3-phosphate. D-Glyceraldehyde 3-phosphate <=> Glycerone phosphate (R01015, EC 5.3.1.1). Catalysed by triosephosphate isomerase (TIM): PY17X_0809700, PY17X_1307600.
6. D-Glyceraldehyde 3-phosphate <=> 3-Phospho-D-glyceroyl phosphate. D-Glyceraldehyde 3-phosphate + Orthophosphate + NAD+ <=> 3-Phospho-D-glyceroyl phosphate + NADH + H+ (R01061, EC 1.2.1.12). Catalysed by glyceraldehyde 3-phosphate dehydrogenase (phosphorylating): PY17X_1330200.
7. 3-Phospho-D-glyceroyl phosphate <=> 3-Phospho-D-glycerate. ATP + 3-Phospho-D-glycerate <=> ADP + 3-Phospho-D-glyceroyl phosphate (R01512, EC 2.7.2.3). Catalysed by phosphoglycerate kinase: PY17X_0826700.
8. 3-Phospho-D-glycerate <=> 2-Phospho-D-glycerate. 2-Phospho-D-glycerate <=> 3-Phospho-D-glycerate (R01518, EC 5.4.2.11). Catalysed by 2,3-bisphosphoglycerate-dependent phosphoglycerate mutase: PY17X_0930100.
9. 2-Phospho-D-glycerate <=> Phosphoenolpyruvate. 2-Phospho-D-glycerate <=> Phosphoenolpyruvate + H2O (R00658, EC 4.2.1.11). Catalysed by enolase 1/2/3: PY17X_1217500.
10. Phosphoenolpyruvate <=> Pyruvate. ATP + Pyruvate <=> ADP + Phosphoenolpyruvate (R00200, EC 2.7.1.40). Catalysed by pyruvate kinase: PY17X_0521100, PY17X_1127000.

Deoxyribonucleotide biosynthesis, ADP/GDP/CDP/UDP => dATP/dGTP/dCTP/dUTP (module M00053, complete in this genome):
1. ADP <=> dADP. dADP + Thioredoxin disulfide + H2O <=> Thioredoxin + ADP (R02017, EC 1.17.4.1). Catalysed by ribonucleoside-diphosphate reductase subunit M1: PY17X_0614100; ribonucleoside-diphosphate reductase subunit M2: PY17X_1039000, PY17X_1217400.
2. dADP <=> dATP. ATP + dADP <=> ADP + dATP (R01137, EC 2.7.4.6). Catalysed by nucleoside-diphosphate kinase: PY17X_0105900, PY17X_1143700.
3. New starting compound: GDP <=> dGDP. dGDP + Thioredoxin disulfide + H2O <=> GDP + Thioredoxin (R02019, EC 1.17.4.1). Catalysed by ribonucleoside-diphosphate reductase subunit M1: PY17X_0614100; ribonucleoside-diphosphate reductase subunit M2: PY17X_1039000, PY17X_1217400.
4. dGDP <=> dGTP. ATP + dGDP <=> ADP + dGTP (R01857, EC 2.7.4.6). Catalysed by nucleoside-diphosphate kinase: PY17X_0105900, PY17X_1143700.
5. New starting compound: CDP <=> dCDP. dCDP + Thioredoxin disulfide + H2O <=> Thioredoxin + CDP (R02024, EC 1.17.4.1). Catalysed by ribonucleoside-diphosphate reductase subunit M1: PY17X_0614100; ribonucleoside-diphosphate reductase subunit M2: PY17X_1039000, PY17X_1217400.
6. dCDP <=> dCTP. ATP + dCDP <=> ADP + dCTP (R02326, EC 2.7.4.6). Catalysed by nucleoside-diphosphate kinase: PY17X_0105900, PY17X_1143700.
7. New starting compound: UDP <=> dUDP. dUDP + Thioredoxin disulfide + H2O <=> Thioredoxin + UDP (R02018, EC 1.17.4.1). Catalysed by ribonucleoside-diphosphate reductase subunit M1: PY17X_0614100; ribonucleoside-diphosphate reductase subunit M2: PY17X_1039000, PY17X_1217400.
8. dUDP <=> dUTP. ATP + dUDP <=> ADP + dUTP (R02331, EC 2.7.4.6). Catalysed by nucleoside-diphosphate kinase: PY17X_0105900, PY17X_1143700.

Citrate cycle, first carbon oxidation, oxaloacetate => 2-oxoglutarate (module M00010, complete in this genome):
1. Oxaloacetate + Acetyl-CoA <=> Citrate. Citrate + CoA <=> Acetyl-CoA + H2O + Oxaloacetate (R00351, EC 2.3.3.1). Catalysed by citrate synthase: PY17X_0507800.
2. Citrate <=> Isocitrate. Citrate <=> cis-Aconitate + H2O (R01325, EC 4.2.1.3). Catalysed by aconitate hydratase: PY17X_1360900. Then: Isocitrate <=> cis-Aconitate + H2O (R01900, EC 4.2.1.3). Catalysed by aconitate hydratase: PY17X_1360900. Alternatively: Citrate <=> Isocitrate (R01324, EC 4.2.1.3). Catalysed by aconitate hydratase: PY17X_1360900.
3. Isocitrate <=> 2-Oxoglutarate. Isocitrate + NADP+ <=> Oxalosuccinate + NADPH + H+ (R01899, EC 1.1.1.42). Catalysed by isocitrate dehydrogenase: PY17X_1364300. Then: Oxalosuccinate <=> 2-Oxoglutarate + CO2 (R00268, EC 1.1.1.42). Catalysed by isocitrate dehydrogenase: PY17X_1364300. Alternatively: Isocitrate + NADP+ <=> 2-Oxoglutarate + CO2 + NADPH + H+ (R00267, EC 1.1.1.42). Catalysed by isocitrate dehydrogenase: PY17X_1364300.

Pyrimidine deoxyribonucleotide biosynthesis, UDP => dTTP (module M00938, complete in this genome):
1. UDP <=> dUDP. Reaction R02018 (PY17X_0614100, PY17X_1039000, PY17X_1217400), as in step 7 of module M00053.
2. dUDP <=> dUTP. Reaction R02331 (PY17X_0105900, PY17X_1143700), as in step 8 of module M00053.
3. dUTP <=> dUMP. dUTP + H2O <=> dUMP + Diphosphate (R02100, EC 3.6.1.23). Catalysed by dUTP diphosphatase: PY17X_0923300.
4. dUMP <=> dTMP. dUMP + 5,10-Methylenetetrahydrofolate <=> Dihydrofolate + dTMP (R02101, EC 2.1.1.45). Catalysed by dihydrofolate reductase / thymidylate synthase: PY17X_0719300.
5. dTMP <=> dTDP. ATP + dTMP <=> ADP + dTDP (R02094, EC 2.7.4.9). Catalysed by dTMP kinase: PY17X_1466800.
6. dTDP <=> dTTP. ATP + dTDP <=> ADP + dTTP (R02093, EC 2.7.4.6). Catalysed by nucleoside-diphosphate kinase: PY17X_0105900, PY17X_1143700.

Guanine ribonucleotide biosynthesis, IMP => GDP,GTP (module M00050, complete in this genome):
1. IMP <=> Xanthosine 5'-phosphate. IMP + NAD+ + H2O <=> Xanthosine 5'-phosphate + NADH + H+ (R01130, EC 1.1.1.205). Catalysed by IMP dehydrogenase: PY17X_0825000.
2. Xanthosine 5'-phosphate <=> GMP. ATP + Xanthosine 5'-phosphate + Ammonia <=> AMP + Diphosphate + GMP (R01230, EC 6.3.5.2). Catalysed by GMP synthase (glutamine-hydrolysing): PY17X_1214200. Alternatively: ATP + Xanthosine 5'-phosphate + L-Glutamine + H2O <=> AMP + Diphosphate + GMP + L-Glutamate (R01231, EC 6.3.5.2). Catalysed by GMP synthase (glutamine-hydrolysing): PY17X_1214200.
3. GMP <=> GDP. ATP + GMP <=> ADP + GDP (R00332, EC 2.7.4.8). Catalysed by guanylate kinase: PY17X_0833000.
4. GDP <=> GTP. ATP + GDP <=> ADP + GTP (R00330, EC 2.7.4.6). Catalysed by nucleoside-diphosphate kinase: PY17X_0105900, PY17X_1143700.

Pyrimidine ribonucleotide biosynthesis, UMP => UDP/UTP,CDP/CTP (module M00052, complete in this genome):
1. UMP <=> UDP. ATP + UMP <=> ADP + UDP (R00158, EC 2.7.4.14). Catalysed by UMP-CMP kinase: PY17X_0203700.
2. UDP <=> UTP. ATP + UDP <=> ADP + UTP (R00156, EC 2.7.4.6). Catalysed by nucleoside-diphosphate kinase: PY17X_0105900, PY17X_1143700.
3. UTP <=> CTP. ATP + UTP + Ammonia <=> ADP + Orthophosphate + CTP (R00571, EC 6.3.4.2). Catalysed by CTP synthase: PY17X_1034700. Alternatively: ATP + UTP + L-Glutamine + H2O <=> ADP + Orthophosphate + CTP + L-Glutamate (R00573, EC 6.3.4.2). Catalysed by CTP synthase: PY17X_1034700.
4. CTP <=> CDP. ATP + CDP <=> ADP + CTP (R00570, EC 2.7.4.6). Catalysed by nucleoside-diphosphate kinase: PY17X_0105900, PY17X_1143700.

Pentose phosphate pathway, oxidative phase, glucose-6P => ribulose-5P (module M00006, complete in this genome):
1. beta-D-Glucose 6-phosphate <=> D-Glucono-1,5-lactone 6-phosphate. beta-D-Glucose 6-phosphate + NADP+ <=> D-Glucono-1,5-lactone 6-phosphate + NADPH + H+ (R02736, EC 1.1.1.363, 1.1.1.49). Catalysed by glucose-6-phosphate 1-dehydrogenase: PY17X_1321300. Alternatively: beta-D-Glucose 6-phosphate + NAD+ <=> D-Glucono-1,5-lactone 6-phosphate + NADH + H+ (R10907, EC 1.1.1.363). Catalysed by glucose-6-phosphate 1-dehydrogenase: PY17X_1321300.
2. D-Glucono-1,5-lactone 6-phosphate <=> 6-Phospho-D-gluconate. D-Glucono-1,5-lactone 6-phosphate + H2O <=> 6-Phospho-D-gluconate (R02035, EC 3.1.1.31). Catalysed by 6-phosphogluconolactonase: PY17X_1321300.
3. 6-Phospho-D-gluconate <=> D-Ribulose 5-phosphate. 6-Phospho-D-gluconate + NADP+ <=> D-Ribulose 5-phosphate + CO2 + NADPH + H+ (R01528, EC 1.1.1.44). Catalysed by 6-phosphogluconate dehydrogenase: PY17X_1322200. Alternatively: 6-Phospho-D-gluconate + NAD+ <=> D-Ribulose 5-phosphate + CO2 + NADH + H+ (R10221, EC 1.1.1.343). Catalysed by 6-phosphogluconate dehydrogenase: PY17X_1322200.

Adenine ribonucleotide biosynthesis, IMP => ADP,ATP (module M00049, complete in this genome):
1. IMP <=> N6-(1,2-Dicarboxyethyl)-AMP. GTP + IMP + L-Aspartate <=> GDP + Orthophosphate + N6-(1,2-Dicarboxyethyl)-AMP (R01135, EC 6.3.4.4). Catalysed by adenylosuccinate synthase: PY17X_1132500.
2. N6-(1,2-Dicarboxyethyl)-AMP <=> AMP. N6-(1,2-Dicarboxyethyl)-AMP <=> Fumarate + AMP (R01083, EC 4.3.2.2). Catalysed by adenylosuccinate lyase: PY17X_0304900.
3. AMP <=> ADP. ATP + AMP <=> 2 ADP (R00127, EC 2.7.4.3). Catalysed by adenylate kinase: PY17X_0714100, PY17X_0717800, PY17X_1210400; adenylate kinase: PY17X_0204200.
4. ADP <=> ATP. ATP + NDP <=> ADP + Nucleoside triphosphate (R00331, EC 2.7.4.6). Catalysed by nucleoside-diphosphate kinase: PY17X_0105900, PY17X_1143700.

Fatty acid biosynthesis, initiation (module M00082, complete in this genome):
1. Acetyl-CoA <=> Malonyl-CoA. ATP + Acetyl-CoA + HCO3- <=> ADP + Orthophosphate + Malonyl-CoA (R00742, EC 6.4.1.2). Catalysed by acetyl-CoA carboxylase / biotin carboxylase 1: PY17X_1337500.
2. Malonyl-CoA <=> Malonyl-[acyl-carrier protein]. Malonyl-CoA + Acyl-carrier protein <=> CoA + Malonyl-[acyl-carrier protein] (R01626, EC 2.3.1.39). Catalysed by [acyl-carrier-protein] S-malonyltransferase: PY17X_1412300.
3. From the substrate of step 1: Acetyl-CoA <=> Acetyl-[acyl-carrier protein]. Reaction R01624. No gene is listed for this step.
4. Acetyl-[acyl-carrier protein] + Malonyl-[acyl-carrier protein] <=> Acetoacetyl-[acp]. Reaction R04355 (PY17X_1126500), as in step 1 of module M00083.
Alternative to steps 3-4: Acetyl-CoA + Malonyl-[acyl-carrier protein] <=> Acetoacetyl-[acp]. Acetyl-CoA + Malonyl-[acyl-carrier protein] <=> Acetoacetyl-[acp] + CoA + CO2 (R10707, EC 2.3.1.180). Catalysed by 3-oxoacyl-[acyl-carrier-protein] synthase III: PY17X_0308800.

Triacylglycerol biosynthesis (module M00089, complete in this genome):
1. sn-Glycerol 3-phosphate <=> 1-Acyl-sn-glycerol 3-phosphate. sn-Glycerol 3-phosphate + Acyl-CoA <=> 1-Acyl-sn-glycerol 3-phosphate + CoA (R00851, EC 2.3.1.15). Catalysed by glycerol-3-phosphate O-acyltransferase: PY17X_1418400; glycerol-3-phosphate O-acyltransferase / dihydroxyacetone phosphate acyltransferase: PY17X_1430600.
2. 1-Acyl-sn-glycerol 3-phosphate <=> Phosphatidate. Phosphatidate + CoA <=> 1-Acyl-sn-glycerol 3-phosphate + Acyl-CoA (R02241, EC 2.3.1.51). Catalysed by 1-acyl-sn-glycerol-3-phosphate acyltransferase: PY17X_1312000.
3. Phosphatidate <=> 1,2-Diacyl-sn-glycerol. Phosphatidate + H2O <=> 1,2-Diacyl-sn-glycerol + Orthophosphate (R02239, EC 3.1.3.4). Catalysed by phosphatidate phosphatase LPIN: PY17X_0404000.
4. 1,2-Diacyl-sn-glycerol <=> Triacylglycerol. Triacylglycerol + CoA <=> 1,2-Diacyl-sn-glycerol + Acyl-CoA (R02251, EC 2.3.1.20). Catalysed by diacylglycerol O-acyltransferase 1: PY17X_1219400.

UDP-Glc biosynthesis, Glc => UDP-Glc (module M00549, complete in this genome):
1. alpha-D-Glucose <=> alpha-D-Glucose 6-phosphate. Reaction R01786 (PY17X_1124300), as in step 1 of module M00001.
2. alpha-D-Glucose 6-phosphate <=> D-Glucose 1-phosphate. D-Glucose 1-phosphate <=> alpha-D-Glucose 6-phosphate (R00959, EC 5.4.2.2). Catalysed by phosphoglucomutase: PY17X_1214100.
3. D-Glucose 1-phosphate <=> UDP-glucose. UTP + D-Glucose 1-phosphate <=> Diphosphate + UDP-glucose (R00289, EC 2.7.7.64). Catalysed by UDP-sugar pyrophosphorylase: PY17X_1235700.

Phosphatidylethanolamine (PE) biosynthesis, ethanolamine => PE (module M00092, complete in this genome):
1. Ethanolamine <=> Ethanolamine phosphate. ATP + Ethanolamine <=> ADP + Ethanolamine phosphate (R01468, EC 2.7.1.82). Catalysed by ethanolamine kinase: PY17X_0925700.
2. Ethanolamine phosphate <=> CDP-ethanolamine. CTP + Ethanolamine phosphate <=> Diphosphate + CDP-ethanolamine (R02038, EC 2.7.7.14). Catalysed by ethanolamine-phosphate cytidylyltransferase: PY17X_1366200.
3. CDP-ethanolamine <=> Phosphatidylethanolamine. CDP-ethanolamine + 1,2-Diacyl-sn-glycerol <=> CMP + Phosphatidylethanolamine (R02057, EC 2.7.8.1). Catalysed by ethanolaminephosphotransferase: PY17X_1128500.

GDP-Man biosynthesis, Man => GDP-Man (module M01015, complete in this genome):
1. D-Mannose <=> D-Mannose 6-phosphate. ATP + D-Mannose <=> ADP + D-Mannose 6-phosphate (R01326, EC 2.7.1.1). Catalysed by hexokinase: PY17X_1124300.
2. D-Mannose 6-phosphate <=> D-Mannose 1-phosphate (R01818, EC 5.4.2.8). Catalysed by phosphomannomutase: PY17X_0502700.
3. D-Mannose 1-phosphate <=> GDP-mannose. GTP + D-Mannose 1-phosphate <=> Diphosphate + GDP-mannose (R00885, EC 2.7.7.13). Catalysed by mannose-1-phosphate guanylyltransferase: PY17X_1024200.

GDP-L-Fuc biosynthesis, GDP-Man => GDP-L-Fuc (module M01016, complete in this genome):
1. GDP-mannose <=> GDP-4-dehydro-6-deoxy-D-mannose. GDP-mannose <=> GDP-4-dehydro-6-deoxy-D-mannose + H2O (R00888, EC 4.2.1.47). Catalysed by GDPmannose 4,6-dehydratase: PY17X_1425700.
2. GDP-4-dehydro-6-deoxy-D-mannose <=> GDP-L-fucose. GDP-L-fucose + NADP+ <=> GDP-4-dehydro-6-deoxy-D-mannose + NADPH + H+ (R05692, EC 1.1.1.271). Catalysed by GDP-L-fucose synthase: PY17X_1215600.

Citrate cycle (TCA cycle, Krebs cycle) (module M00009, partly present):
1. Acetyl-CoA + Oxaloacetate <=> Citrate. Reaction R00351 (PY17X_0507800), as in step 1 of module M00010.
2. Citrate <=> Isocitrate. Reaction R01325 (PY17X_1360900), as in step 2 of module M00010. Then: Reaction R01900 (PY17X_1360900), as in step 2 of module M00010. Alternatively: Reaction R01324 (PY17X_1360900), as in step 2 of module M00010.
3. Isocitrate <=> 2-Oxoglutarate. Reaction R01899 (PY17X_1364300), as in step 3 of module M00010. Then: Reaction R00268 (PY17X_1364300), as in step 3 of module M00010. Alternatively: Reaction R00267 (PY17X_1364300), as in step 3 of module M00010.
4. 2-Oxoglutarate + Enzyme N6-(lipoyl)lysine => [Dihydrolipoyllysine-residue succinyltransferase] S-succinyldihydrolipoyllysine. 2-Oxoglutarate + Thiamin diphosphate <=> 3-Carboxy-1-hydroxypropyl-ThPP + CO2 (R00621, EC 1.2.4.2). Catalysed by 2-oxoglutarate dehydrogenase E1 component: PY17X_0710300. Then: 3-Carboxy-1-hydroxypropyl-ThPP + Enzyme N6-(lipoyl)lysine <=> [Dihydrolipoyllysine-residue succinyltransferase] S-succinyldihydrolipoyllysine + Thiamin diphosphate (R03316, EC 1.2.4.2). Catalysed by 2-oxoglutarate dehydrogenase E1 component: PY17X_0710300. Alternatively: 2-Oxoglutarate + Enzyme N6-(lipoyl)lysine <=> [Dihydrolipoyllysine-residue succinyltransferase] S-succinyldihydrolipoyllysine + CO2 (R01700, EC 1.2.4.2). Catalysed by 2-oxoglutarate dehydrogenase E1 component: PY17X_0710300.
5. [Dihydrolipoyllysine-residue succinyltransferase] S-succinyldihydrolipoyllysine => Succinyl-CoA + Enzyme N6-(dihydrolipoyl)lysine. Succinyl-CoA + Enzyme N6-(dihydrolipoyl)lysine <=> CoA + [Dihydrolipoyllysine-residue succinyltransferase] S-succinyldihydrolipoyllysine (R02570, EC 2.3.1.61). Catalysed by 2-oxoglutarate dehydrogenase E2 component (dihydrolipoamide succinyltransferase): PY17X_1420800.
6. Enzyme N6-(dihydrolipoyl)lysine <=> Enzyme N6-(lipoyl)lysine. Enzyme N6-(dihydrolipoyl)lysine + NAD+ <=> Enzyme N6-(lipoyl)lysine + NADH + H+ (R07618, EC 1.8.1.4). Catalysed by dihydrolipoyl dehydrogenase: PY17X_0715100, PY17X_1449400.
7. Succinyl-CoA <=> Succinate. GTP + Succinate + CoA <=> GDP + Orthophosphate + Succinyl-CoA (R00432, EC 6.2.1.4). Catalysed by succinyl-CoA synthetase alpha subunit: PY17X_0941000; succinyl-CoA synthetase beta subunit: PY17X_1014700. Alternatively: ITP + Succinate + CoA <=> IDP + Orthophosphate + Succinyl-CoA (R00727, EC 6.2.1.4). Catalysed by succinyl-CoA synthetase alpha subunit: PY17X_0941000; succinyl-CoA synthetase beta subunit: PY17X_1014700.
8. Succinate <=> Fumarate. Quinone + Succinate <=> Hydroquinone + Fumarate (R02164, EC 1.3.5.1). Catalysed by succinate dehydrogenase (ubiquinone) flavoprotein subunit: PY17X_0519300; succinate dehydrogenase (ubiquinone) iron-sulfur subunit: PY17X_1430900.
9. Fumarate <=> (S)-Malate. (S)-Malate <=> Fumarate + H2O (R01082, EC 4.2.1.2). Catalysed by fumarate hydratase, class I: PY17X_0831400.
10. (S)-Malate <=> Oxaloacetate. (S)-Malate + Quinone <=> Oxaloacetate + Hydroquinone (R00361, EC 1.1.5.4). Catalysed by malate dehydrogenase (quinone): PY17X_1117500.

Pentose phosphate pathway (Pentose phosphate cycle) (module M00004, partly present):
1. beta-D-Glucose 6-phosphate <=> D-Glucono-1,5-lactone 6-phosphate. Reaction R02736 (PY17X_1321300), as in step 1 of module M00006. Alternatively: Reaction R10907 (PY17X_1321300), as in step 1 of module M00006.
2. D-Glucono-1,5-lactone 6-phosphate <=> 6-Phospho-D-gluconate. Reaction R02035 (PY17X_1321300), as in step 2 of module M00006.
3. 6-Phospho-D-gluconate <=> D-Ribulose 5-phosphate. Reaction R01528 (PY17X_1322200), as in step 3 of module M00006. Alternatively: Reaction R10221 (PY17X_1322200), as in step 3 of module M00006.
4. D-Ribulose 5-phosphate <=> D-Xylulose 5-phosphate (R01529, EC 5.1.3.1). Catalysed by ribulose-phosphate 3-epimerase: PY17X_1437500.
5. From the product of step 3: D-Ribulose 5-phosphate <=> D-Ribose 5-phosphate. D-Ribose 5-phosphate <=> D-Ribulose 5-phosphate (R01056, EC 5.3.1.6). Catalysed by ribose 5-phosphate isomerase A: PY17X_1115400.
6. D-Ribose 5-phosphate + D-Xylulose 5-phosphate <=> Sedoheptulose 7-phosphate + D-Glyceraldehyde 3-phosphate. Sedoheptulose 7-phosphate + D-Glyceraldehyde 3-phosphate <=> D-Ribose 5-phosphate + D-Xylulose 5-phosphate (R01641, EC 2.2.1.1). Catalysed by transketolase: PY17X_0110700.
7. Sedoheptulose 7-phosphate + D-Glyceraldehyde 3-phosphate <=> D-Erythrose 4-phosphate + D-Fructose 6-phosphate. Reaction R08575. No gene is listed for this step.
8. D-Erythrose 4-phosphate + D-Xylulose 5-phosphate <=> D-Fructose 6-phosphate + D-Glyceraldehyde 3-phosphate. D-Fructose 6-phosphate + D-Glyceraldehyde 3-phosphate <=> D-Erythrose 4-phosphate + D-Xylulose 5-phosphate (R01067, EC 2.2.1.1). Catalysed by transketolase: PY17X_0110700.
9. D-Fructose 6-phosphate <=> alpha-D-Glucose 6-phosphate. Reaction R13199 (PY17X_1010400), as in step 2 of module M00001.
10. alpha-D-Glucose 6-phosphate <=> beta-D-Glucose 6-phosphate (R02739, EC 5.3.1.9). Catalysed by glucose-6-phosphate isomerase: PY17X_1010400.

Pimeloyl-ACP biosynthesis, BioC-BioH pathway, malonyl-ACP => pimeloyl-ACP (module M00572, partly present):
1. Malonyl-[acyl-carrier protein] <=> Malonyl-[acp] methyl ester. Reaction R09543. No gene is listed for this step.
2. Malonyl-[acp] methyl ester <=> 3-Ketoglutaryl-[acp] methyl ester. Malonyl-[acp] methyl ester + Malonyl-[acyl-carrier protein] <=> 3-Ketoglutaryl-[acp] methyl ester + CO2 + Acyl-carrier protein (R10115, EC 2.3.1.179). Catalysed by 3-oxoacyl-[acyl-carrier-protein] synthase II: PY17X_1126500.
3. 3-Ketoglutaryl-[acp] methyl ester <=> 3-Hydroxyglutaryl-[acp] methyl ester. 3-Ketoglutaryl-[acp] methyl ester + NADPH + H+ <=> 3-Hydroxyglutaryl-[acp] methyl ester + NADP+ (R10116, EC 1.1.1.100). Catalysed by 3-oxoacyl-[acyl-carrier protein] reductase: PY17X_0827100.
4. 3-Hydroxyglutaryl-[acp] methyl ester <=> Enoylglutaryl-[acp] methyl ester. 3-Hydroxyglutaryl-[acp] methyl ester <=> Enoylglutaryl-[acp] methyl ester + H2O (R10117, EC 4.2.1.59). Catalysed by 3-hydroxyacyl-[acyl-carrier-protein] dehydratase: PY17X_1342900.
5. Enoylglutaryl-[acp] methyl ester <=> Glutaryl-[acp] methyl ester. Enoylglutaryl-[acp] methyl ester + NADPH + H+ <=> Glutaryl-[acp] methyl ester + NADP+ (R10118, EC 1.3.1.10). Catalysed by enoyl-[acyl-carrier protein] reductase I: PY17X_1233300.
6. Glutaryl-[acp] methyl ester <=> 3-Ketopimeloyl-[acp] methyl ester. Glutaryl-[acp] methyl ester + Malonyl-[acyl-carrier protein] <=> 3-Ketopimeloyl-[acp] methyl ester + CO2 + Acyl-carrier protein (R10119, EC 2.3.1.179). Catalysed by 3-oxoacyl-[acyl-carrier-protein] synthase II: PY17X_1126500.
7. 3-Ketopimeloyl-[acp] methyl ester <=> 3-Hydroxypimeloyl-[acp] methyl ester. 3-Ketopimeloyl-[acp] methyl ester + NADPH + H+ <=> 3-Hydroxypimeloyl-[acp] methyl ester + NADP+ (R10120, EC 1.1.1.100). Catalysed by 3-oxoacyl-[acyl-carrier protein] reductase: PY17X_0827100.
8. 3-Hydroxypimeloyl-[acp] methyl ester <=> Enoylpimeloyl-[acp] methyl ester. 3-Hydroxypimeloyl-[acp] methyl ester <=> Enoylpimeloyl-[acp] methyl ester + H2O (R10121, EC 4.2.1.59). Catalysed by 3-hydroxyacyl-[acyl-carrier-protein] dehydratase: PY17X_1342900.
9. Enoylpimeloyl-[acp] methyl ester <=> Pimeloyl-[acyl-carrier protein] methyl ester. Enoylpimeloyl-[acp] methyl ester + NADPH + H+ <=> Pimeloyl-[acyl-carrier protein] methyl ester + NADP+ (R10122, EC 1.3.1.10). Catalysed by enoyl-[acyl-carrier protein] reductase I: PY17X_1233300.
10. Pimeloyl-[acyl-carrier protein] methyl ester <=> Pimeloyl-[acyl-carrier protein]. Reaction R09725. No gene is listed for this step.

C5 isoprenoid biosynthesis, non-mevalonate pathway (module M00096, partly present):
1. D-Glyceraldehyde 3-phosphate + Pyruvate <=> 1-Deoxy-D-xylulose 5-phosphate. Pyruvate + D-Glyceraldehyde 3-phosphate <=> 1-Deoxy-D-xylulose 5-phosphate + CO2 (R05636, EC 2.2.1.7). Catalysed by 1-deoxy-D-xylulose-5-phosphate synthase: PY17X_1356100.
